One subsystem of Lactobacillus reuteri strain 105d (Tjmoutinho/Lactobacillus), a genome-scale metabolic model of Limosilactobacillus reuteri: 92 reactions and 61 genes.
The model file names no subsystems; reactions are grouped by the subsystem or pathway that their identifiers have in BiGG, VMH, KEGG or MetaCyc, so a group may be only a fragment of its pathway.

1. Urea transport via facilitate diffusion
   Urea [extracellular] <-> Urea [cytosol]
   Genes: 1598_._343_._peg_._943

2. hydrogenase (ubiquinone-8: 2 protons), EC 1.18.99.1
   2 H+ [cytosol] + H2 [cytosol] + Ubiquinone-8 [cytosol] -> 2 H+ [extracellular] + Ubiquinol-8 [cytosol]
   Genes: 1598_._343_._peg_._1514

3. L-methionine R-oxide transport via ABC system
   H2O [cytosol] + ATP [cytosol] + L-methionine R-oxide [extracellular] -> ADP [cytosol] + Phosphate [cytosol] + H+ [cytosol] + L-methionine R-oxide [cytosol]
   Genes: (1598_._343_._peg_._1927 or 1598_._343_._peg_._2163 or 1598_._343_._peg_._848) and 1598_._343_._peg_._850

4. Lead (Pb+2) ABC transporter
   H2O [cytosol] + ATP [cytosol] + Pb [cytosol] -> ADP [cytosol] + Phosphate [cytosol] + H+ [cytosol] + Pb [extracellular]
   Genes: 1598_._343_._peg_._1438 or 1598_._343_._peg_._1660 or 1598_._343_._peg_._864

5. glycine transport in/out via proton symport, EC 2.A.3.1.-
   Glycine [extracellular] + H+ [extracellular] <-> Glycine [cytosol] + H+ [cytosol]
   Genes: 1598_._343_._peg_._1058 or 1598_._343_._peg_._694

6. salicin transport via PEP:Pyr PTS
   Phosphoenolpyruvate [cytosol] + Salicin [extracellular] <-> Pyruvate [cytosol] + Salicin-6P [cytosol]
   Genes: 1598_._343_._peg_._1417 or 1598_._343_._peg_._751

7. D-glucosamine transport via PEP:Pyr PTS
   Phosphoenolpyruvate [cytosol] + GLUM [extracellular] <-> Pyruvate [cytosol] + D-Glucosamine phosphate [cytosol]
   Genes: 1598_._343_._peg_._1417 or 1598_._343_._peg_._751

8. D-fructose transport via PEP:Pyr PTS
   Phosphoenolpyruvate [cytosol] + D-Fructose [extracellular] <-> Pyruvate [cytosol] + D-fructose-1-phosphate [cytosol]
   Genes: 1598_._343_._peg_._1417 or 1598_._343_._peg_._751

9. mannitol transport via PEP:Pyr PTS
   Phosphoenolpyruvate [cytosol] + D-Mannitol [extracellular] <-> Pyruvate [cytosol] + D-mannitol-1-phosphate [cytosol]
   Genes: 1598_._343_._peg_._1417 or 1598_._343_._peg_._751

10. maltose transport via PEP:Pyr PTS
   Phosphoenolpyruvate [cytosol] + Maltose [extracellular] <-> Pyruvate [cytosol] + maltose-6-phosphate [cytosol]
   Genes: 1598_._343_._peg_._1417 or 1598_._343_._peg_._751

11. sucrose transport via PEP:Pyr PTS
   Phosphoenolpyruvate [cytosol] + Sucrose [extracellular] <-> Pyruvate [cytosol] + 6-Phosphosucrose [cytosol]
   Genes: 1598_._343_._peg_._1417 or 1598_._343_._peg_._751

12. Galactitol transport via PEP:Pyr PTS
   Phosphoenolpyruvate [cytosol] + Dulcose [extracellular] <-> Pyruvate [cytosol] + Galactitol 1-phosphate [cytosol]
   Genes: (1598_._343_._peg_._1417 or 1598_._343_._peg_._751) and 1598_._343_._peg_._279

13. N-Acetyl-D-glucosamine transport via PEP:Pyr PTS
   Phosphoenolpyruvate [cytosol] + N-Acetyl-D-glucosamine [extracellular] <-> Pyruvate [cytosol] + N-Acetyl-D-glucosamine 6-phosphate [cytosol]
   Genes: 1598_._343_._peg_._1417 or 1598_._343_._peg_._751

14. arbutin transport via PEP:Pyr PTS
   Phosphoenolpyruvate [cytosol] + Ursin [extracellular] <-> Pyruvate [cytosol] + Arbutin-6P [cytosol]
   Genes: 1598_._343_._peg_._1417 or 1598_._343_._peg_._751

15. D-sorbitol transport via PEP:Pyr PTS
   Phosphoenolpyruvate [cytosol] + Sorbitol [extracellular] <-> Pyruvate [cytosol] + Sorbitol 6-phosphate [cytosol]
   Genes: 1598_._343_._peg_._1417 or 1598_._343_._peg_._751

16. D-mannose transport via PEP:Pyr PTS
   Phosphoenolpyruvate [cytosol] + D-Mannose [extracellular] <-> Pyruvate [cytosol] + D-mannose-6-phosphate [cytosol]
   Genes: 1598_._343_._peg_._1417 or 1598_._343_._peg_._751

17. D-glucose transport via PEP:Pyr PTS
   D-Glucose [extracellular] + Phosphoenolpyruvate [cytosol] <-> Pyruvate [cytosol] + D-glucose-6-phosphate [cytosol]
   Genes: 1598_._343_._peg_._1417 or 1598_._343_._peg_._751

18. trehalose transport via PEP:Pyr PTS
   Phosphoenolpyruvate [cytosol] + TRHL [extracellular] <-> Pyruvate [cytosol] + Trehalose 6-phosphate [cytosol]
   Genes: 1598_._343_._peg_._1417 or 1598_._343_._peg_._751

19. cellobiose transport via PEP:Pyr PTS
   Phosphoenolpyruvate [cytosol] + CELB [extracellular] <-> Pyruvate [cytosol] + cellobiose 6-phoshate [cytosol]
   Genes: 1598_._343_._peg_._805

20. Cadmium-translocating P-type ATPase, EC 3.6.3.3, 3.6.3.46, 3.A.3.-.-
   H2O [cytosol] + ATP [cytosol] + Cd2+ [cytosol] -> ADP [cytosol] + Phosphate [cytosol] + H+ [cytosol] + Cd2+ [extracellular]
   Genes: 1598_._343_._peg_._1438 or 1598_._343_._peg_._1660 or 1598_._343_._peg_._864

21. H2Ot5
   H2O [cytosol] -> H2O [extracellular]

22. Na+/glutamate symport
   L-Glutamate [extracellular] + Na+ [extracellular] <-> L-Glutamate [cytosol] + Na+ [cytosol]
   Genes: 1598_._343_._peg_._239

23. 4-aminobutyrate/glutamate antiport
   L-Glutamate [extracellular] + GABA [cytosol] <-> L-Glutamate [cytosol] + GABA [extracellular]
   Genes: 1598_._343_._peg_._1001 or 1598_._343_._peg_._1377

24. glycerol-3-phosphate transport in via proton symport
   H+ [extracellular] + Glycerol-3-phosphate [extracellular] <-> H+ [cytosol] + Glycerol-3-phosphate [cytosol]
   Genes: 1598_._343_._peg_._1493

25. L-arabinose transport via proton symport
   H+ [extracellular] + L-Arabinose [extracellular] <-> H+ [cytosol] + L-Arabinose [cytosol]
   Genes: 1598_._343_._peg_._1396

26. D-gluconate transport via proton symport, reversible
   H+ [extracellular] + GLCN [extracellular] <-> H+ [cytosol] + GLCN [cytosol]
   Genes: 1598_._343_._peg_._685

27. Ammonia transport via diffusion
   NH3 [extracellular] <-> NH3 [cytosol]
   Genes: 1598_._343_._peg_._944

28. arginine/ornithine antiporter
   L-Arginine [extracellular] + Ornithine [cytosol] <-> L-Arginine [cytosol] + Ornithine [extracellular]
   Genes: 1598_._343_._peg_._1427 or 1598_._343_._peg_._1428 or 1598_._343_._peg_._1597 or 1598_._343_._peg_._175 or 1598_._343_._peg_._88

29. iron (II) transport via ABC system
   H2O [cytosol] + ATP [cytosol] + Fe2+ [extracellular] -> ADP [cytosol] + Phosphate [cytosol] + H+ [cytosol] + Fe2+ [cytosol]
   Genes: 1598_._343_._peg_._2130

30. phosphate-transporting ATPase, EC 3.6.3.27, 3.A.1.7.-, 7.3.2.1
   H2O [cytosol] + ATP [cytosol] + Phosphate [extracellular] <-> ADP [cytosol] + 2 Phosphate [cytosol] + H+ [cytosol]
   Genes: 1598_._343_._peg_._926 and 1598_._343_._peg_._927 and 1598_._343_._peg_._928 and 1598_._343_._peg_._929

31. nonpolar-amino-acid-transporting ATPase, EC 3.6.3.22
   H2O [cytosol] + ATP [cytosol] + L-Methionine [extracellular] -> ADP [cytosol] + Phosphate [cytosol] + L-Methionine [cytosol] + H+ [cytosol]
   Genes: (1598_._343_._peg_._1927 or 1598_._343_._peg_._2163 or 1598_._343_._peg_._848) and 1598_._343_._peg_._850

32. cytochrome oxidase bo3 (ubiquinol-8: 2.5 protons)
   0.5 O2 [cytosol] + 2.5 H+ [cytosol] + Ubiquinol-8 [cytosol] -> H2O [cytosol] + 2.5 H+ [extracellular] + Ubiquinone-8 [cytosol]
   Genes: 1598_._343_._peg_._1514 and 1598_._343_._peg_._1515

33. zinc transport via ABC system, EC 3.A.1.15.-, 7.2.2.s
   H2O [cytosol] + ATP [cytosol] + Zn2+ [extracellular] -> ADP [cytosol] + Phosphate [cytosol] + Zn2+ [cytosol] + H+ [cytosol]
   Genes: 1598_._343_._peg_._819

34. NADH dehydrogenase (demethylmenaquinone-8 & 2.8 protons), EC 1.6.5.3
   NADH [cytosol] + 3.8 H+ [cytosol] + 2-Demethylmenaquinone 8 [cytosol] <-> NAD [cytosol] + 2.8 H+ [extracellular] + 2-Demethylmenaquinol 8 [cytosol]
   Genes: 1598_._343_._peg_._34 or 1598_._343_._peg_._35

35. D-serine transport via proton symport, EC 2.A.3.1.-
   H+ [extracellular] + D-Serine [extracellular] <-> H+ [cytosol] + D-Serine [cytosol]
   Genes: 1598_._343_._peg_._1058 or 1598_._343_._peg_._694

36. SERt2, EC 2.A.42.-.-
   L-Serine [extracellular] + H+ [extracellular] <-> L-Serine [cytosol] + H+ [cytosol]
   Genes: 1598_._343_._peg_._1058 or 1598_._343_._peg_._694

37. D-xylose transport in via proton symport
   H+ [extracellular] + Xylose [extracellular] <-> H+ [cytosol] + Xylose [cytosol]
   Genes: 1598_._343_._peg_._1396 or 1598_._343_._peg_._1451 or 1598_._343_._peg_._1453

38. D-methionine transport via ABC system, EC 7.4.2.j
   H2O [cytosol] + ATP [cytosol] + D-Methionine [extracellular] -> ADP [cytosol] + Phosphate [cytosol] + H+ [cytosol] + D-Methionine [cytosol]
   Genes: (1598_._343_._peg_._1927 or 1598_._343_._peg_._2163 or 1598_._343_._peg_._848) and 1598_._343_._peg_._850

39. Xanthine ion-coupled transport, EC 2.A.40.-.-
   H+ [extracellular] + XAN [extracellular] <-> H+ [cytosol] + XAN [cytosol]
   Genes: 1598_._343_._peg_._177

40. NADH dehydrogenase (ubiquinone-8 & 3.5 protons), EC 1.6.5.3
   NADH [cytosol] + 4.5 H+ [cytosol] + Ubiquinone-8 [cytosol] <-> NAD [cytosol] + 3.5 H+ [extracellular] + Ubiquinol-8 [cytosol]
   Genes: 1598_._343_._peg_._34 or 1598_._343_._peg_._35

41. riboflavin transport in via proton symport
   H+ [extracellular] + Riboflavin [extracellular] <-> H+ [cytosol] + Riboflavin [cytosol]
   Genes: 1598_._343_._peg_._648

42. D-alanine transport via proton symport, EC 2.A.3.1.-
   H+ [extracellular] + D-Alanine [extracellular] <-> H+ [cytosol] + D-Alanine [cytosol]
   Genes: (1598_._343_._peg_._1058 or 1598_._343_._peg_._694) or (1598_._343_._peg_._1058 or 1598_._343_._peg_._694)

43. D-galactose transport in via proton symport
   H+ [extracellular] + Galactose [extracellular] <-> H+ [cytosol] + Galactose [cytosol]
   Genes: 1598_._343_._peg_._1396 or 1598_._343_._peg_._1471

44. Na+/malate symporter
   L-Malate [extracellular] + Na+ [extracellular] <-> L-Malate [cytosol] + Na+ [cytosol]
   Genes: 1598_._343_._peg_._63

45. Maltose permease MAL31, EC 2.A.56.-.-
   H+ [extracellular] + L-Malate [extracellular] <-> H+ [cytosol] + L-Malate [cytosol]
   Genes: 1598_._343_._peg_._63

46. L-lysine reversible transport via proton symport
   L-Lysine [extracellular] + H+ [extracellular] <-> L-Lysine [cytosol] + H+ [cytosol]
   Genes: 1598_._343_._peg_._582

47. ATP phosphohydrolase (ferric-ion-transporting), EC 3.6.3.30, 7.2.2.e
   H2O [cytosol] + ATP [cytosol] + fe3 [extracellular] -> ADP [cytosol] + Phosphate [cytosol] + H+ [cytosol] + fe3 [cytosol]

48. Proton sodium antiport
   H+ [cytosol] + Na+ [extracellular] <-> H+ [extracellular] + Na+ [cytosol]
   Genes: 1598_._343_._peg_._837 or 1598_._343_._peg_._287 or (1598_._343_._peg_._287 and 1598_._343_._peg_._878)

49. manganese transport in via proton symport, EC 2.A.55.-.-
   Mn2+ [extracellular] + H+ [extracellular] -> Mn2+ [cytosol] + H+ [cytosol]
   Genes: 1598_._343_._peg_._148 or 1598_._343_._peg_._99

50. cobalt transport in/out via permease (no H+)
   Co2+ [cytosol] <-> Co2+ [extracellular]
   Genes: 1598_._343_._peg_._179

51. Nitrate reductase (Ubiquinol-8), EC 1.7.99.4
   2 H+ [cytosol] + Nitrate [cytosol] + Ubiquinol-8 [cytosol] -> H2O [cytosol] + 2 H+ [extracellular] + Nitrite [cytosol] + Ubiquinone-8 [cytosol]
   Genes: 1598_._343_._peg_._591 and 1598_._343_._peg_._592 and 1598_._343_._peg_._593 and 1598_._343_._peg_._594

52. Nitrate reductase (Menaquinol-8)
   2 H+ [cytosol] + Nitrate [cytosol] + Menaquinol 8 [cytosol] <-> H2O [cytosol] + 2 H+ [extracellular] + Nitrite [cytosol] + Menaquinone 8 [cytosol]
   Genes: 1598_._343_._peg_._591 and 1598_._343_._peg_._592 and 1598_._343_._peg_._593 and 1598_._343_._peg_._594

53. NADH dehydrogenase (menaquinone-8 & 2 protons), EC 1.6.5.3
   NADH [cytosol] + 3 H+ [cytosol] + Menaquinone 8 [cytosol] -> NAD [cytosol] + 2 H+ [extracellular] + Menaquinol 8 [cytosol]
   Genes: 1598_._343_._peg_._34 or 1598_._343_._peg_._35

54. cytochrome oxidase bd (menaquinol-8: 2 protons)
   0.5 O2 [cytosol] + 2 H+ [cytosol] + Menaquinol 8 [cytosol] -> H2O [cytosol] + 2 H+ [extracellular] + Menaquinone 8 [cytosol]
   Genes: 1598_._343_._peg_._1514 or 1598_._343_._peg_._1515

55. L-methionine S-oxide transport via ABC system
   H2O [cytosol] + ATP [cytosol] + L-Methionine S-oxide [extracellular] -> ADP [cytosol] + Phosphate [cytosol] + H+ [cytosol] + L-Methionine S-oxide [cytosol]
   Genes: (1598_._343_._peg_._1927 or 1598_._343_._peg_._2163 or 1598_._343_._peg_._848) and 1598_._343_._peg_._850

56. chlorideion transport out via diffusion
   Cl- [cytosol] <-> Cl- [extracellular]
   Genes: 1598_._343_._peg_._564

57. Transport of a-ketoglutarate, extracellular, EC 2.A.1.6.-
   2-Oxoglutarate [extracellular] + H+ [extracellular] <-> 2-Oxoglutarate [cytosol] + H+ [cytosol]
   Genes: 1598_._343_._peg_._63

58. Mercury (Hg+2) ABC transporter
   H2O [cytosol] + ATP [cytosol] + Hg2+ [cytosol] -> ADP [cytosol] + Phosphate [cytosol] + H+ [cytosol] + Hg2+ [extracellular]
   Genes: 1598_._343_._peg_._1438 or 1598_._343_._peg_._1660 or 1598_._343_._peg_._864

59. Hypoxanthine ion-coupled transport
   H+ [extracellular] + HYXN [extracellular] <-> H+ [cytosol] + HYXN [cytosol]
   Genes: 1598_._343_._peg_._1379

60. Biotin ABC transporter
   H2O [cytosol] + ATP [cytosol] + BIOT [extracellular] -> ADP [cytosol] + Phosphate [cytosol] + H+ [cytosol] + BIOT [cytosol]
   Genes: 1598_._343_._peg_._624

61. O2 transport via diffusion
   O2 [extracellular] <-> O2 [cytosol]

62. Uracil permease, EC 2.A.40.-.-
   H+ [extracellular] + Uracil [extracellular] <-> H+ [cytosol] + Uracil [cytosol]
   Genes: 1598_._343_._peg_._1414

63. ATP phosphohydrolase (polar-amino-acid-importing), EC 3.6.3.21, 7.4.2.1
   H2O [cytosol] + ATP [cytosol] + L-Glutamine [extracellular] -> ADP [cytosol] + Phosphate [cytosol] + L-Glutamine [cytosol] + H+ [cytosol]
   Genes: 1598_._343_._peg_._45

64. Potassium uptake, EC 1.A.1.-.-
   K+ [extracellular] <-> K+ [cytosol]
   Genes: 1598_._343_._peg_._1555

65. thiamine transport via ABC system, EC 7.6.2.p
   H2O [cytosol] + ATP [cytosol] + Thiamin [extracellular] -> ADP [cytosol] + Phosphate [cytosol] + H+ [cytosol] + Thiamin [cytosol]
   Genes: 1598_._343_._peg_._289 and 1598_._343_._peg_._290

66. CO2 transporter via diffusion
   CO2 [extracellular] <-> CO2 [cytosol]

67. calcium transport in/out via proton antiporter, EC 2.A.19.-.-
   Ca2+ [extracellular] + H+ [cytosol] -> Ca2+ [cytosol] + H+ [extracellular]

68. spermidine transport via ABC system, EC 3.6.3.31
   H2O [cytosol] + ATP [cytosol] + Spermidine [extracellular] -> ADP [cytosol] + Phosphate [cytosol] + H+ [cytosol] + Spermidine [cytosol]

69. S-Adenosyl-L-homocysteine transporter
   S-Ribosylhomocysteine [extracellular] -> S-Ribosylhomocysteine [cytosol]

70. Octadecanoate transport via proton symport
   H+ [extracellular] + ocdca [extracellular] -> H+ [cytosol] + ocdca [cytosol]

71. CoA transporter
   CoA [extracellular] -> CoA [cytosol]

72. L-valine transport in via proton symport
   H+ [extracellular] + L-Valine [extracellular] -> H+ [cytosol] + L-Valine [cytosol]

73. Heme transport via ABC system
   H2O [cytosol] + ATP [cytosol] + Heme [extracellular] -> ADP [cytosol] + Phosphate [cytosol] + Heme [cytosol] + H+ [cytosol]

74. Branched chain amino acid:H+ symporter (Leucine)
   H+ [extracellular] + L-Leucine [extracellular] -> H+ [cytosol] + L-Leucine [cytosol]

75. Dephospho-CoA transporter
   2 H+ [extracellular] + Dephospho-CoA [extracellular] -> 2 H+ [cytosol] + Dephospho-CoA [cytosol]

76. Guanosine ion-coupled transport
   H+ [extracellular] + Guanosine [extracellular] -> H+ [cytosol] + Guanosine [cytosol]

77. sulfate transport in via proton symport, EC 2.A.53.-.-
   Sulfate [extracellular] + H+ [extracellular] -> Sulfate [cytosol] + H+ [cytosol]

78. L-tryptophan transport in via proton symport, EC 2.A.3.1.-
   L-Tryptophan [extracellular] + H+ [extracellular] -> L-Tryptophan [cytosol] + H+ [cytosol]

79. HISt2
   H+ [extracellular] + L-Histidine [extracellular] -> H+ [cytosol] + L-Histidine [cytosol]

80. propionate transport via diffusion
   Propionate [extracellular] -> Propionate [cytosol]

81. folate transport via proton simport
   H+ [extracellular] + Folate [extracellular] -> H+ [cytosol] + Folate [cytosol]

82. chorismate transport in/out via proton symport
   H+ [extracellular] + Chorismate [extracellular] -> H+ [cytosol] + Chorismate [cytosol]

83. NADP transporter
   NADP [extracellular] -> NADP [cytosol]

84. 4-Hydroxybenzoate transport via proton symport
   H+ [extracellular] + 4-Hydroxybenzoate [extracellular] -> H+ [cytosol] + 4-Hydroxybenzoate [cytosol]

85. PHEt6, EC 2.A.3.1.-
   L-Phenylalanine [extracellular] + H+ [extracellular] -> L-Phenylalanine [cytosol] + H+ [cytosol]

86. oligopeptide-transporting ATPase, EC 3.6.3.23, 3.A.1.5.-
   H2O [cytosol] + ATP [cytosol] + Ala-Leu [extracellular] -> ADP [cytosol] + Phosphate [cytosol] + H+ [cytosol] + Ala-Leu [cytosol]

87. Branched chain amino acid:H+ symporter (Isoleucine)
   H+ [extracellular] + L-Isoleucine [extracellular] -> H+ [cytosol] + L-Isoleucine [cytosol]

88. TYRt6, EC 2.A.3.1.-
   H+ [extracellular] + L-Tyrosine [extracellular] -> H+ [cytosol] + L-Tyrosine [cytosol]

89. Copper transport via ABC system
   H2O [cytosol] + ATP [cytosol] + Cu2+ [extracellular] -> ADP [cytosol] + Phosphate [cytosol] + Cu2+ [cytosol] + H+ [cytosol]
   Genes: 1598_._343_._peg_._1438 or 1598_._343_._peg_._1660 or 1598_._343_._peg_._864

90. Copper-transporting ATPase, EC 3.6.3.-, 3.6.3.4, 3.A.3.-.-
   H2O [cytosol] + ATP [cytosol] + Cu2+ [cytosol] -> ADP [cytosol] + Phosphate [cytosol] + Cu2+ [extracellular] + H+ [cytosol]
   Genes: 1598_._343_._peg_._1438 or 1598_._343_._peg_._1660 or 1598_._343_._peg_._864

91. Mg2+-importing ATPase, EC 3.6.3.2, 7.2.2.m
   H2O [cytosol] + ATP [cytosol] + Mg [extracellular] -> ADP [cytosol] + Phosphate [cytosol] + H+ [cytosol] + Mg [cytosol]

92. magnesium transport in/out via permease (no H+), EC 1.A.35.-.-
   Mg [cytosol] <-> Mg [extracellular]
   Genes: 1598_._343_._peg_._179

Genes: 1598_._343_._peg_._943, 1598_._343_._peg_._1514, 1598_._343_._peg_._1927, 1598_._343_._peg_._2163, 1598_._343_._peg_._848, 1598_._343_._peg_._850, 1598_._343_._peg_._1438, 1598_._343_._peg_._1660, 1598_._343_._peg_._864, 1598_._343_._peg_._1058, 1598_._343_._peg_._694, 1598_._343_._peg_._1417, 1598_._343_._peg_._751, 1598_._343_._peg_._239, 1598_._343_._peg_._1493, 1598_._343_._peg_._1396, 1598_._343_._peg_._685, 1598_._343_._peg_._944, 1598_._343_._peg_._1427, 1598_._343_._peg_._1428, 1598_._343_._peg_._1597, 1598_._343_._peg_._175, 1598_._343_._peg_._88, 1598_._343_._peg_._2130, 1598_._343_._peg_._926, 1598_._343_._peg_._927, 1598_._343_._peg_._928, 1598_._343_._peg_._929, 1598_._343_._peg_._1515, 1598_._343_._peg_._819, 1598_._343_._peg_._34, 1598_._343_._peg_._35, 1598_._343_._peg_._279, 1598_._343_._peg_._1001, 1598_._343_._peg_._1377, 1598_._343_._peg_._1451, 1598_._343_._peg_._1453, 1598_._343_._peg_._177, 1598_._343_._peg_._648, 1598_._343_._peg_._1471, 1598_._343_._peg_._63, 1598_._343_._peg_._582, 1598_._343_._peg_._837, 1598_._343_._peg_._287, 1598_._343_._peg_._878, 1598_._343_._peg_._591, 1598_._343_._peg_._592, 1598_._343_._peg_._593, 1598_._343_._peg_._594, 1598_._343_._peg_._148, 1598_._343_._peg_._99, 1598_._343_._peg_._179, 1598_._343_._peg_._564, 1598_._343_._peg_._1379, 1598_._343_._peg_._624, 1598_._343_._peg_._1414, 1598_._343_._peg_._45, 1598_._343_._peg_._1555, 1598_._343_._peg_._289, 1598_._343_._peg_._290, 1598_._343_._peg_._805

Subsystem: Transport